De Novo Triacylglycerol Biosynthesis TG(14:1(9Z)/20:3(5Z,8Z,11Z)/22:5(4Z,7Z,10Z,13Z,16Z)) (SMP0020892, PW021767)

Organism: Homo sapiens
Category: Metabolic

Description:
A triglyceride (TG, triacylglycerol, TAG, or triacylglyceride) is an ester derived from glycerol and three fatty acids. Triglycerides are the main constituents of body fat in humans and other animals, as well as vegetable fat. They are also present in the blood to enable the bidirectional transference of adipose fat and blood glucose from the liver, and are a major component of human skin oils. (Wikipedia) De novo biosynthesis of triglycerides is also known as the phosphatidic acid pathway, and it is mainly associated with the liver and adipose tissue. All membrane-localized enzymes are coloured dark green in the image. First, dihydroxyacetone phosphate (or glycerone phosphate) from glycolysis is used by the cytosolic enzyme glycerol-3-phosphate dehydrogenase [NAD(+)] to synthesize sn-glycerol 3-phosphate. Second, the mitochondrial outer membrane enzyme glycerol-3-phosphate acyltransferase esterifies an acyl-group to the sn-1 position of sn-glycerol 3-phosphate to form 1-acyl-sn-glycerol 3-phosphate (lysophosphatidic acid or LPA). The next three steps are localized to the endoplasmic reticulum membrane. The enzyme 1-acyl-sn-glycerol-3-phosphate acyltransferase converts LPA into phosphatidic acid (1,2-diacyl-sn-glycerol 3-phosphate) by esterifying an acyl-group to the sn-2 position of the glycerol backbone. Next, magnesium-dependent phosphatidate phosphatase catalyzes the conversion of phosphatidic acid into diacylglycerol. Last, the enzyme diacylglycerol O-acyltransferase synthesizes triacylglycerol from diacylglycerol and a fatty acyl-CoA.

Reactions:
1. NADH + Dihydroxyacetone phosphate + Hydrogen Ion => NAD + Glycerol 3-phosphate; catalyst: Glycerol-3-phosphate dehydrogenase [NAD(+)], cytoplasmic (GPD1)
2. Myristoleoyl-CoA + Glycerol 3-phosphate => Coenzyme A + LPA(14:1(9Z)/0:0); catalyst: Glycerol-3-phosphate acyltransferase 1, mitochondrial (GPAM)
3. Meadoyl-CoA + LPA(14:1(9Z)/0:0) => Coenzyme A + PA(14:1(9Z)/20:3(5Z,8Z,11Z)); catalyst: 1-acyl-sn-glycerol-3-phosphate acyltransferase alpha (AGPAT1)
4. Water + PA(14:1(9Z)/20:3(5Z,8Z,11Z)) => DG(14:1(9Z)/20:3(5Z,8Z,11Z)/0:0) + Phosphate; catalyst: Phosphatidate phosphatase LPIN1 (LPIN1)
5. DG(14:1(9Z)/20:3(5Z,8Z,11Z)/0:0) + Osbondoyl-CoA => Coenzyme A + TG(14:1(9Z)/20:3(5Z,8Z,11Z)/22:5(4Z,7Z,10Z,13Z,16Z)); catalyst: Diacylglycerol O-acyltransferase 1 (DGAT1)

Linked pathways:
Glycolysis via Dihydroxyacetone phosphate

Proteins:
Glycerol-3-phosphate acyltransferase 1, mitochondrial (GPAM, Q9HCL2); Glycerol-3-phosphate dehydrogenase [NAD(+)], cytoplasmic (GPD1, P21695); 1-acyl-sn-glycerol-3-phosphate acyltransferase alpha (AGPAT1, Q99943); Diacylglycerol O-acyltransferase 1 (DGAT1, O75907); Phosphatidate phosphatase LPIN1 (LPIN1, Q14693)

Metabolites:
Coenzyme A; DG(14:1(9Z)/20:3(5Z,8Z,11Z)/0:0); Dihydroxyacetone phosphate; Glycerol 3-phosphate; Hydrogen Ion; LPA(14:1(9Z)/0:0); Meadoyl-CoA; Myristoleoyl-CoA; NAD; NADH; Osbondoyl-CoA; PA(14:1(9Z)/20:3(5Z,8Z,11Z)); Phosphate; TG(14:1(9Z)/20:3(5Z,8Z,11Z)/22:5(4Z,7Z,10Z,13Z,16Z)); Water

References:
PMID 18238778, PMID 21873652, PMID 16214399, PMID 8944226, PMID 24549054, PMID 7772607, PMID 14702039, PMID 17974005